A KEGG organism pathway
Organism: Chlamydia trachomatis E/150 (Prokaryotes > Bacteria > Chlamydiota > Chlamydia)
The steps and any description are KEGG's general ones. This genome's genes are matched to them by orthology.

Reaction sequence 1:
(1) Phosphoenolpyruvate + D-Erythrose 4-phosphate => 2-Dehydro-3-deoxy-D-arabino-heptonate 7-phosphate. Phosphoenolpyruvate + D-Erythrose 4-phosphate + H2O <=> 2-Dehydro-3-deoxy-D-arabino-heptonate 7-phosphate + Orthophosphate (R01826, EC 2.5.1.54). Catalysed by 3-deoxy-7-phosphoheptulonate synthase: E150_02005.
(2) 2-Dehydro-3-deoxy-D-arabino-heptonate 7-phosphate => 3-Dehydroquinate. 2-Dehydro-3-deoxy-D-arabino-heptonate 7-phosphate <=> 3-Dehydroquinate + Orthophosphate (R03083, EC 4.2.3.4). Catalysed by 3-dehydroquinate synthase: aroB (E150_01945).
(3) 3-Dehydroquinate => 3-Dehydroshikimate. 3-Dehydroquinate <=> 3-Dehydroshikimate + H2O (R03084, EC 4.2.1.10). Catalysed by 3-dehydroquinate dehydratase / shikimate dehydrogenase: aroDE (E150_01950).
(4) 3-Dehydroshikimate => Shikimate. Shikimate + NADP+ <=> 3-Dehydroshikimate + NADPH + H+ (R02413, EC 1.1.1.25). Catalysed by 3-dehydroquinate dehydratase / shikimate dehydrogenase: aroDE.
(5) Shikimate => Shikimate 3-phosphate. ATP + Shikimate <=> ADP + Shikimate 3-phosphate (R02412, EC 2.7.1.71). Catalysed by shikimate kinase: E150_01935.
(6) Shikimate 3-phosphate => 5-O-(1-Carboxyvinyl)-3-phosphoshikimate. Phosphoenolpyruvate + Shikimate 3-phosphate <=> Orthophosphate + 5-O-(1-Carboxyvinyl)-3-phosphoshikimate (R03460, EC 2.5.1.19). Catalysed by 3-phosphoshikimate 1-carboxyvinyltransferase: E150_01930.
(7) 5-O-(1-Carboxyvinyl)-3-phosphoshikimate => Chorismate. 5-O-(1-Carboxyvinyl)-3-phosphoshikimate <=> Chorismate + Orthophosphate (R01714, EC 4.2.3.5). Catalysed by chorismate synthase: E150_01940.

Reaction sequence 2:
(1) Glycerone phosphate <=> D-Glyceraldehyde 3-phosphate. D-Glyceraldehyde 3-phosphate <=> Glycerone phosphate (R01015, EC 5.3.1.1). Catalysed by triosephosphate isomerase (TIM): tpiA (E150_01715).
(2) D-Glyceraldehyde 3-phosphate <=> 3-Phospho-D-glyceroyl phosphate. D-Glyceraldehyde 3-phosphate + Orthophosphate + NAD+ <=> 3-Phospho-D-glyceroyl phosphate + NADH + H+ (R01061, EC 1.2.1.12). Catalysed by glyceraldehyde 3-phosphate dehydrogenase (phosphorylating): E150_02680.
(3) 3-Phospho-D-glyceroyl phosphate <=> 3-Phospho-D-glycerate. ATP + 3-Phospho-D-glycerate <=> ADP + 3-Phospho-D-glyceroyl phosphate (R01512, EC 2.7.2.3). Catalysed by phosphoglycerate kinase: pgk (E150_03685).
(4) 3-Phospho-D-glycerate <=> 2-Phospho-D-glycerate. 2-Phospho-D-glycerate <=> 3-Phospho-D-glycerate (R01518, EC 5.4.2.11). Catalysed by 2,3-bisphosphoglycerate-dependent phosphoglycerate mutase: E150_03845.
(5) 2-Phospho-D-glycerate <=> Phosphoenolpyruvate. 2-Phospho-D-glycerate <=> Phosphoenolpyruvate + H2O (R00658, EC 4.2.1.11). Catalysed by enolase 1/2/3: eno (E150_03100).
(6) Phosphoenolpyruvate => Pyruvate. ATP + Pyruvate <=> ADP + Phosphoenolpyruvate (R00200, EC 2.7.1.40). Catalysed by pyruvate kinase: E150_01740.

Reaction sequence 3:
(1) D-Fructose 6-phosphate + D-Glyceraldehyde 3-phosphate <=> D-Erythrose 4-phosphate + D-Xylulose 5-phosphate (R01067, EC 2.2.1.1). Catalysed by transketolase: E150_04000.
(2) D-Erythrose 4-phosphate + D-Fructose 6-phosphate <=> Sedoheptulose 7-phosphate + D-Glyceraldehyde 3-phosphate. Sedoheptulose 7-phosphate + D-Glyceraldehyde 3-phosphate <=> D-Erythrose 4-phosphate + D-Fructose 6-phosphate (R08575, EC 2.2.1.2). Catalysed by transaldolase: E150_01620.
(3) Sedoheptulose 7-phosphate + D-Glyceraldehyde 3-phosphate <=> D-Ribose 5-phosphate + D-Xylulose 5-phosphate (R01641, EC 2.2.1.1). Catalysed by transketolase: E150_04000.
(4) D-Xylulose 5-phosphate <=> D-Ribulose 5-phosphate. D-Ribulose 5-phosphate <=> D-Xylulose 5-phosphate (R01529, EC 5.1.3.1). Catalysed by ribulose-phosphate 3-epimerase: E150_00640.
(5) D-Ribulose 5-phosphate <=> D-Ribose 5-phosphate. D-Ribose 5-phosphate <=> D-Ribulose 5-phosphate (R01056, EC 5.3.1.6). Catalysed by ribose 5-phosphate isomerase A: E150_01105.

Reaction sequence 4 (genes listed for only part of it):
(1) L-Aspartate => 4-Phospho-L-aspartate. ATP + L-Aspartate <=> ADP + 4-Phospho-L-aspartate (R00480, EC 2.7.2.4). Catalysed by aspartate kinase: E150_01910.
(2) 4-Phospho-L-aspartate => L-Aspartate 4-semialdehyde. L-Aspartate 4-semialdehyde + Orthophosphate + NADP+ <=> 4-Phospho-L-aspartate + NADPH + H+ (R02291, EC 1.2.1.11). Catalysed by aspartate-semialdehyde dehydrogenase: E150_01915.
(3) L-Aspartate 4-semialdehyde => (2S,4S)-4-Hydroxy-2,3,4,5-tetrahydrodipicolinate. L-Aspartate 4-semialdehyde + Pyruvate <=> (2S,4S)-4-Hydroxy-2,3,4,5-tetrahydrodipicolinate + H2O (R10147, EC 4.3.3.7). Catalysed by 4-hydroxy-tetrahydrodipicolinate synthase: E150_01905.
(4) (2S,4S)-4-Hydroxy-2,3,4,5-tetrahydrodipicolinate => 2,3,4,5-Tetrahydrodipicolinate. 2,3,4,5-Tetrahydrodipicolinate + NAD+ + H2O <=> (2S,4S)-4-Hydroxy-2,3,4,5-tetrahydrodipicolinate + NADH + H+ (R04198, EC 1.17.1.8). Catalysed by 4-hydroxy-tetrahydrodipicolinate reductase: E150_01920. Alternatively: 2,3,4,5-Tetrahydrodipicolinate + NADP+ + H2O <=> (2S,4S)-4-Hydroxy-2,3,4,5-tetrahydrodipicolinate + NADPH + H+ (R04199, EC 1.17.1.8). Catalysed by 4-hydroxy-tetrahydrodipicolinate reductase: E150_01920.
(5) 2,3,4,5-Tetrahydrodipicolinate => LL-2,6-Diaminoheptanedioate. LL-2,6-Diaminoheptanedioate + 2-Oxoglutarate <=> 2,3,4,5-Tetrahydrodipicolinate + L-Glutamate + H2O (R07613, EC 2.6.1.83). Catalysed by LL-diaminopimelate aminotransferase: E150_02045.
(6) LL-2,6-Diaminoheptanedioate <=> meso-2,6-Diaminoheptanedioate (R02735, EC 5.1.1.7). Catalysed by diaminopimelate epimerase: dapF (E150_02255).
(7) meso-2,6-Diaminoheptanedioate => L-Lysine. Reaction R00451. No gene is listed for this step.

Further reactions:
  Indoleglycerol phosphate => L-Tryptophan. L-Serine + Indoleglycerol phosphate <=> L-Tryptophan + D-Glyceraldehyde 3-phosphate + H2O (R02722, EC 4.2.1.20). Catalysed by tryptophan synthase alpha chain: E150_00900; tryptophan synthase beta chain: E150_00895.
  D-Fructose 6-phosphate <=> D-Fructose 1,6-bisphosphate. ATP + D-Fructose 6-phosphate <=> ADP + D-Fructose 1,6-bisphosphate (R00756, EC 2.7.1.11). Catalysed by 6-phosphofructokinase 1: E150_01065.
  D-Fructose 1,6-bisphosphate <=> D-Glyceraldehyde 3-phosphate. D-Fructose 1,6-bisphosphate <=> Glycerone phosphate + D-Glyceraldehyde 3-phosphate (R01068, EC 4.1.2.13). Catalysed by fructose-bisphosphate aldolase, class I: E150_01115.
  Phenylpyruvate => L-Phenylalanine. L-Phenylalanine + 2-Oxoglutarate <=> Phenylpyruvate + L-Glutamate (R00694, EC 2.6.1.1). Catalysed by aspartate aminotransferase: E150_03380.
  3-(4-Hydroxyphenyl)pyruvate => L-Tyrosine. L-Tyrosine + 2-Oxoglutarate <=> 3-(4-Hydroxyphenyl)pyruvate + L-Glutamate (R00734, EC 2.6.1.1). Catalysed by aspartate aminotransferase: E150_03380.
  L-Aspartate <=> Oxaloacetate. L-Aspartate + 2-Oxoglutarate <=> Oxaloacetate + L-Glutamate (R00355, EC 2.6.1.1). Catalysed by aspartate aminotransferase: E150_03380.
  Glycine <=> L-Serine. 5,10-Methylenetetrahydrofolate + Glycine + H2O <=> Tetrahydrofolate + L-Serine (R00945, EC 2.1.2.1). Catalysed by glycine hydroxymethyltransferase: E150_02265.

Name of this pathway: Biosynthesis of amino acids - Chlamydia trachomatis E/150
KEGG pathway ctk01230
Class: Pathway map

This map presents a modular architecture of the biosynthesis pathways of twenty amino acids, which may be viewed as consisting of the core part and its extensions. The core part is the KEGG module for conversion of three-carbon compounds from glyceraldehyde-3P to pyruvate, together with the pathways around serine and glycine. This KEGG module is the most conserved one in the KEGG MODULE database and is found in almost all the completely sequenced genomes. The extensions are the pathways containing the reaction modules RM001, RM033, RM032, and RM002 for biosynthesis of branched-chain amino acids (left) and basic amino acids (bottom), and the pathways for biosynthesis of histidine and aromatic amino acids (top right). It is interesting to note that the so-called essential amino acids that cannot be synthesized in human and other organisms generally appear in these extensions. Furthermore, the bottom extension of basic amino acids appears to be most divergent containing multiple pathways for lysine biosynthesis and multiple gene sets for arginine biosynthesis.

Modules complete in this genome:
  Shikimate pathway, phosphoenolpyruvate + erythrose-4P => chorismate (M00022)
  Glycolysis, core module involving three-carbon compounds (M00002)
  Pentose phosphate pathway, non-oxidative phase, fructose-6P => ribose-5P (M00007)
